A KEGG organism pathway
Organism: Vreelandella venusta Y2 (Prokaryotes > Bacteria > other Gammaproteobacteria > Vreelandella)
The steps and any description are KEGG's general ones. This genome's genes are matched to them by orthology.
Only part of this genome's gene assignments is listed here.

Reactions:
* 2-Fluorobenzoate => 2-Fluorocyclohexadiene-cis,cis-1,2-diol-1-carboxylate. 2-Fluorobenzoate + NADH + H+ + Oxygen <=> 2-Fluorocyclohexadiene-cis,cis-1,2-diol-1-carboxylate + NAD+ (R08100, EC 1.14.12.10). Catalysed by benzoate/toluate 1,2-dioxygenase subunit alpha: CLM76_07025, CLM76_07055; benzoate/toluate 1,2-dioxygenase subunit beta: benB (CLM76_07030), benB (CLM76_07060); benzoate/toluate 1,2-dioxygenase reductase component: CLM76_07035.
* 2-Fluorobenzoate => 6-Fluorocyclohexadiene-cis,cis-1,2-diol-1-carboxylate. 2-Fluorobenzoate + NADH + H+ + Oxygen <=> 6-Fluorocyclohexadiene-cis,cis-1,2-diol-1-carboxylate + NAD+ (R08101, EC 1.14.12.10). Catalysed by benzoate/toluate 1,2-dioxygenase subunit alpha: CLM76_07025, CLM76_07055; benzoate/toluate 1,2-dioxygenase subunit beta: benB; benzoate/toluate 1,2-dioxygenase reductase component: CLM76_07035.
* 3-Fluorocatechol => 2-Fluoro-cis,cis-muconate. 3-Fluorocatechol + Oxygen <=> 2-Fluoro-cis,cis-muconate (R08114, EC 1.13.11.1). Catalysed by catechol 1,2-dioxygenase: catA (CLM76_07020), catA (CLM76_07050).
* 4-Fluorocatechol => 3-Fluoro-cis,cis-muconate. 4-Fluorocatechol + Oxygen <=> 3-Fluoro-cis,cis-muconate (R08115, EC 1.13.11.1). Catalysed by catechol 1,2-dioxygenase: catA.
* 3-Fluoro-cis,cis-muconate <=> 4-Fluoromuconolactone (R08116, EC 5.5.1.1). Catalysed by muconate cycloisomerase: CLM76_07010.
* 3-Fluorobenzoate => 3-Fluorocyclohexadiene-cis,cis-1,2-diol-1-carboxylate. 3-Fluorobenzoate + NADH + Oxygen + H+ <=> 3-Fluorocyclohexadiene-cis,cis-1,2-diol-1-carboxylate + NAD+ (R08108, EC 1.14.12.10). Catalysed by benzoate/toluate 1,2-dioxygenase subunit alpha: CLM76_07025, CLM76_07055; benzoate/toluate 1,2-dioxygenase subunit beta: benB; benzoate/toluate 1,2-dioxygenase reductase component: CLM76_07035.
* 3-Fluorocyclohexadiene-cis,cis-1,2-diol-1-carboxylate => 3-Fluorocatechol. 3-Fluorocyclohexadiene-cis,cis-1,2-diol-1-carboxylate + NAD+ <=> 3-Fluorocatechol + NADH + CO2 + H+ (R08111, EC 1.3.1.25). Catalysed by dihydroxycyclohexadiene carboxylate dehydrogenase: benD (CLM76_07040).
* 3-Fluorobenzoate => 5-Fluorocyclohexadiene-cis,cis-1,2-diol-1-carboxylate. 3-Fluorobenzoate + NADH + H+ + Oxygen <=> 5-Fluorocyclohexadiene-cis,cis-1,2-diol-1-carboxylate + NAD+ (R08109, EC 1.14.12.10). Catalysed by benzoate/toluate 1,2-dioxygenase subunit alpha: CLM76_07025, CLM76_07055; benzoate/toluate 1,2-dioxygenase subunit beta: benB; benzoate/toluate 1,2-dioxygenase reductase component: CLM76_07035.
* 5-Fluorocyclohexadiene-cis,cis-1,2-diol-1-carboxylate => 4-Fluorocatechol. 5-Fluorocyclohexadiene-cis,cis-1,2-diol-1-carboxylate + NAD+ <=> 4-Fluorocatechol + NADH + CO2 + H+ (R08112, EC 1.3.1.25). Catalysed by dihydroxycyclohexadiene carboxylate dehydrogenase: benD.
* 4-Fluorobenzoate => 4-Fluorocyclohexadiene-cis,cis-1,2-diol-1-carboxylate. 4-Fluorobenzoate + NADH + H+ + Oxygen <=> 4-Fluorocyclohexadiene-cis,cis-1,2-diol-1-carboxylate + NAD+ (R08110, EC 1.14.12.10). Catalysed by benzoate/toluate 1,2-dioxygenase subunit alpha: CLM76_07025, CLM76_07055; benzoate/toluate 1,2-dioxygenase subunit beta: benB; benzoate/toluate 1,2-dioxygenase reductase component: CLM76_07035.
* 4-Fluorocyclohexadiene-cis,cis-1,2-diol-1-carboxylate => 4-Fluorocatechol. 4-Fluorocyclohexadiene-cis,cis-1,2-diol-1-carboxylate + NAD+ <=> 4-Fluorocatechol + NADH + CO2 + H+ (R08113, EC 1.3.1.25). Catalysed by dihydroxycyclohexadiene carboxylate dehydrogenase: benD.

The pathway described above: Fluorobenzoate degradation - Vreelandella venusta Y2
KEGG pathway hhh00364
Class: Metabolism > Xenobiotics biodegradation and metabolism
